A KEGG organism pathway
Organism: Kibdelosporangium phytohabitans (Prokaryotes > Bacteria > Actinomycetota > Kibdelosporangium)
Genes are placed on KEGG's reference pathway by orthology. The organism may not use every step.

Reaction sequence 1 (genes listed for only part of it)
1. Catechol => 2-Hydroxymuconate semialdehyde. Catechol + Oxygen <=> 2-Hydroxymuconate semialdehyde (R00816, EC 1.13.11.2). Catalysed by catechol 2,3-dioxygenase: AOZ06_28925.
2. 2-Hydroxymuconate semialdehyde => 2-Hydroxymuconate. 2-Hydroxymuconate semialdehyde + NAD+ + H2O <=> 2-Hydroxymuconate + NADH + H+ (R02762, EC 1.2.1.85). Catalysed by aminomuconate-semialdehyde/2-hydroxymuconate-6-semialdehyde dehydrogenase: AOZ06_35745.
3. 2-Hydroxymuconate <=> gamma-Oxalocrotonate (R03966, EC 5.3.2.6). Catalysed by 4-oxalocrotonate tautomerase: AOZ06_29020, AOZ06_39785, AOZ06_41655.
4. gamma-Oxalocrotonate => 2-Hydroxy-2,4-pentadienoate. Reaction R02602. No gene is listed for this step.
5. 2-Hydroxy-2,4-pentadienoate => 4-Hydroxy-2-oxopentanoate. 2-Hydroxy-2,4-pentadienoate + H2O <=> 4-Hydroxy-2-oxopentanoate (R02601, EC 4.2.1.80). Catalysed by 2-keto-4-pentenoate hydratase: AOZ06_42830.
6. 4-Hydroxy-2-oxopentanoate => Pyruvate + Acetaldehyde. Acetaldehyde + Pyruvate <=> 4-Hydroxy-2-oxopentanoate (R00750, EC 4.1.3.39). Catalysed by 4-hydroxy 2-oxovalerate aldolase: AOZ06_42820.
7. Acetaldehyde => Acetyl-CoA. Acetaldehyde + CoA + NAD+ <=> Acetyl-CoA + NADH + H+ (R00228, EC 1.2.1.10). Catalysed by acetaldehyde dehydrogenase: AOZ06_42825.
8. New starting compound: 4-Methylcatechol => 2-Hydroxy-5-methyl-cis,cis-muconic semialdehyde. 4-Methylcatechol + Oxygen <=> 2-Hydroxy-5-methyl-cis,cis-muconic semialdehyde (R05295, EC 1.13.11.2). Catalysed by catechol 2,3-dioxygenase: AOZ06_28925.
9. 2-Hydroxy-5-methyl-cis,cis-muconic semialdehyde => 2-Hydroxy-5-methyl-cis,cis-muconate. 2-Hydroxy-5-methyl-cis,cis-muconic semialdehyde + NAD+ + H2O <=> 2-Hydroxy-5-methyl-cis,cis-muconate + NADH + H+ (R05353, EC 1.2.1.85). Catalysed by aminomuconate-semialdehyde/2-hydroxymuconate-6-semialdehyde dehydrogenase: AOZ06_35745.
10. 2-Hydroxy-5-methyl-cis,cis-muconate <=> 2-Oxo-5-methyl-cis-muconate (R05389, EC 5.3.2.6). Catalysed by 4-oxalocrotonate tautomerase: AOZ06_29020, AOZ06_39785, AOZ06_41655.
11. 2-Oxo-5-methyl-cis-muconate => 2-Hydroxy-cis-hex-2,4-dienoate. Reaction R05374. No gene is listed for this step.
12. 2-Hydroxy-cis-hex-2,4-dienoate => 4-Hydroxy-2-oxohexanoic acid. Reaction R05864. No gene is listed for this step.
13. 4-Hydroxy-2-oxohexanoic acid => Pyruvate + Propanal. Reaction R05298. No gene is listed for this step.
14. Propanal => Propanoyl-CoA. Reaction R09097. No gene is listed for this step.

Reaction sequence 2 (genes listed for only part of it)
1. trans-Cinnamate => cis-3-(3-Carboxyethenyl)-3,5-cyclohexadiene-1,2-diol. trans-Cinnamate + Oxygen + NADH + H+ <=> cis-3-(3-Carboxyethenyl)-3,5-cyclohexadiene-1,2-diol + NAD+ (R06783, EC 1.14.12.19). Catalysed by 3-phenylpropionate/trans-cinnamate dioxygenase ferredoxin reductase component: AOZ06_00360, AOZ06_13865; 3-phenylpropionate/trans-cinnamate dioxygenase ferredoxin component: AOZ06_00355, AOZ06_36175.
2. cis-3-(3-Carboxyethenyl)-3,5-cyclohexadiene-1,2-diol => trans-2,3-Dihydroxycinnamate. Reaction R06785. No gene is listed for this step.
3. From the substrate of step 1: trans-Cinnamate => trans-3-Hydroxycinnamate. Reaction R06781. No gene is listed for this step.
4. trans-3-Hydroxycinnamate => trans-2,3-Dihydroxycinnamate. trans-3-Hydroxycinnamate + Oxygen + NADH + H+ <=> trans-2,3-Dihydroxycinnamate + H2O + NAD+ (R06787, EC 1.14.13.127). Catalysed by 3-(3-hydroxy-phenyl)propionate hydroxylase: AOZ06_18895, AOZ06_28145.
5. trans-2,3-Dihydroxycinnamate => 2-Hydroxy-6-ketononatrienedioate. Reaction R06788. No gene is listed for this step.
6. 2-Hydroxy-6-ketononatrienedioate => 2-Hydroxy-2,4-pentadienoate. Reaction R06789. No gene is listed for this step.
7. 2-Hydroxy-2,4-pentadienoate => 4-Hydroxy-2-oxopentanoate. Reaction R02601 (AOZ06_42830), as in step 5 of reaction sequence 1.
8. 4-Hydroxy-2-oxopentanoate => Acetaldehyde. Reaction R00750 (AOZ06_42820), as in step 6 of reaction sequence 1.
9. Acetaldehyde => Acetyl-CoA. Reaction R00228 (AOZ06_42825), as in step 7 of reaction sequence 1.

Reaction sequence 3 (genes listed for only part of it)
1. 3,4-Dihydroxyphenylacetate => 2-Hydroxy-5-carboxymethylmuconate semialdehyde. 3,4-Dihydroxyphenylacetate + Oxygen <=> 2-Hydroxy-5-carboxymethylmuconate semialdehyde (R03303, EC 1.13.11.15). Catalysed by 3,4-dihydroxyphenylacetate 2,3-dioxygenase: AOZ06_35750.
2. 2-Hydroxy-5-carboxymethylmuconate semialdehyde => 5-Carboxymethyl-2-hydroxymuconate. 2-Hydroxy-5-carboxymethylmuconate semialdehyde + NAD+ + H2O <=> 5-Carboxymethyl-2-hydroxymuconate + NADH + H+ (R04418, EC 1.2.1.60). Catalysed by 5-carboxymethyl-2-hydroxymuconic-semialdehyde dehydrogenase: AOZ06_21960.
3. 5-Carboxymethyl-2-hydroxymuconate => 5-Carboxy-2-oxohept-3-enedioate. Reaction R04379. No gene is listed for this step.
4. 5-Carboxy-2-oxohept-3-enedioate => 2-Hydroxyhepta-2,4-dienedioate. 5-Carboxy-2-oxohept-3-enedioate <=> 2-Hydroxyhepta-2,4-dienedioate + CO2 (R04380, EC 4.1.1.68). Catalysed by 5-oxopent-3-ene-1,2,5-tricarboxylate decarboxylase / 2-hydroxyhepta-2,4-diene-1,7-dioate isomerase: AOZ06_21965.
5. 2-Hydroxyhepta-2,4-dienedioate => 2-Oxohept-3-enedioate. 2-Oxohept-3-enedioate <=> 2-Hydroxyhepta-2,4-dienedioate (R04134, EC 5.3.3.-). Catalysed by 5-oxopent-3-ene-1,2,5-tricarboxylate decarboxylase / 2-hydroxyhepta-2,4-diene-1,7-dioate isomerase: AOZ06_21965.

Reaction sequence 4 (genes listed for only part of it)
1. Catechol => cis,cis-Muconate. Reaction R00817. No gene is listed for this step.
2. cis,cis-Muconate <=> (S)-5-Oxo-2,5-dihydrofuran-2-acetate (R06989, EC 5.5.1.1). Catalysed by muconate cycloisomerase: AOZ06_10800.
3. (S)-5-Oxo-2,5-dihydrofuran-2-acetate => 2-Oxo-2,3-dihydrofuran-5-acetate. Reaction R06990. No gene is listed for this step.
4. 2-Oxo-2,3-dihydrofuran-5-acetate => 3-Oxoadipate. 2-Oxo-2,3-dihydrofuran-5-acetate + H2O <=> 3-Oxoadipate (R02991, EC 3.1.1.24). Catalysed by 3-oxoadipate enol-lactonase: AOZ06_10270, AOZ06_44715.

Further reactions
  p-Tolualdehyde => Toluate. p-Tolualdehyde + NADP+ + H2O <=> Toluate + NADPH + H+ (R05289, EC 1.2.1.28). Catalysed by benzaldehyde dehydrogenase (NAD): AOZ06_20955, AOZ06_39995.
  2-Methylbenzaldehyde => o-Toluate. 2-Methylbenzaldehyde + NADP+ + H2O <=> o-Toluate + NADPH + H+ (R05663, EC 1.2.1.28). Catalysed by benzaldehyde dehydrogenase (NAD): AOZ06_20955, AOZ06_39995.
  3-Methylbenzaldehyde => m-Methylbenzoate. 3-Methylbenzaldehyde + NADP+ + H2O <=> m-Methylbenzoate + NADPH + H+ (R05664, EC 1.2.1.28). Catalysed by benzaldehyde dehydrogenase (NAD): AOZ06_20955, AOZ06_39995.
  Benzaldehyde => Benzoate. Benzaldehyde + NAD+ + H2O <=> Benzoate + NADH + H+ (R01419, EC 1.2.1.28). Catalysed by benzaldehyde dehydrogenase (NAD): AOZ06_20955, AOZ06_39995.
  3-Methyl-cis,cis-hexadienedioate <=> 3-Methylmuconolactone (R09229, EC 5.5.1.1). Catalysed by muconate cycloisomerase: AOZ06_10800.
  3,4-Dihydroxybenzoate => 3-Carboxy-cis,cis-muconate. 3,4-Dihydroxybenzoate + Oxygen <=> 3-Carboxy-cis,cis-muconate (R01631, EC 1.13.11.3). Catalysed by protocatechuate 3,4-dioxygenase, alpha subunit: AOZ06_42365; protocatechuate 3,4-dioxygenase, beta subunit: AOZ06_42370.
  3-Carboxy-cis,cis-muconate => 2-Carboxy-2,5-dihydro-5-oxofuran-2-acetate. 2-Carboxy-2,5-dihydro-5-oxofuran-2-acetate <=> 3-Carboxy-cis,cis-muconate (R03307, EC 5.5.1.2). Catalysed by 3-carboxy-cis,cis-muconate cycloisomerase: AOZ06_42395.
  2-Carboxy-2,5-dihydro-5-oxofuran-2-acetate => 2-Oxo-2,3-dihydrofuran-5-acetate. 2-Carboxy-2,5-dihydro-5-oxofuran-2-acetate <=> 2-Oxo-2,3-dihydrofuran-5-acetate + CO2 (R03470, EC 4.1.1.44). Catalysed by 4-carboxymuconolactone decarboxylase: AOZ06_27125, AOZ06_38210, AOZ06_47270.
  4-Hydroxybenzoate => 3,4-Dihydroxybenzoate. 4-Hydroxybenzoate + Oxygen + NADPH + H+ <=> 3,4-Dihydroxybenzoate + NADP+ + H2O (R01298, EC 1.14.13.2). Catalysed by p-hydroxybenzoate 3-monooxygenase: AOZ06_34190, AOZ06_42375.
  2,3-Dihydroxytoluene => 2-Hydroxy-6-keto-2,4-heptadienoate. 2,3-Dihydroxytoluene + Oxygen <=> 2-Hydroxy-6-keto-2,4-heptadienoate (R04089, EC 1.13.11.2). Catalysed by catechol 2,3-dioxygenase: AOZ06_28925.
  3-Hydroxybenzaldehyde => 3-Hydroxybenzoate. 3-Hydroxybenzaldehyde + NAD+ + H2O <=> 3-Hydroxybenzoate + NADH + H+ (R07667, EC 1.2.1.28). Catalysed by benzaldehyde dehydrogenase (NAD): AOZ06_20955, AOZ06_39995.
  Phenol => 4-Hydroxybenzoate. 4-Hydroxybenzoate <=> Phenol + CO2 (R01238, EC 4.1.1.61). Catalysed by flavin prenyltransferase: AOZ06_22075.
  epsilon-Caprolactone => 6-Hydroxyhexanoic acid. epsilon-Caprolactone + H2O <=> 6-Hydroxyhexanoic acid (R03751, EC 3.1.1.17, 3.1.1.83). Catalysed by gluconolactonase: AOZ06_30795; epsilon-lactone hydrolase: AOZ06_20140, AOZ06_24390, AOZ06_52000, AOZ06_52010.
  Adipate semialdehyde => Adipate. Adipate semialdehyde + NADP+ + H2O <=> Adipate + NADPH + H+ (R05099, EC 1.2.1.4). Catalysed by NADP-dependent aldehyde dehydrogenase: AOZ06_14455.
  3,4-Dihydroxy-9,10-secoandrosta-1,3,5(10)-triene-9,17-dione => 3-Hydroxy-5,9,17-trioxo-4,5:9,10-disecoandrosta-1(10),2-dien-4-oate. 3,4-Dihydroxy-9,10-secoandrosta-1,3,5(10)-triene-9,17-dione + Oxygen <=> 3-Hydroxy-5,9,17-trioxo-4,5:9,10-disecoandrosta-1(10),2-dien-4-oate (R04597, EC 1.13.11.25). Catalysed by 3,4-dihydroxy-9,10-secoandrosta-1,3,5(10)-triene-9,17-dione 4,5-dioxygenase: AOZ06_42780.
  3-Hydroxy-5,9,17-trioxo-4,5:9,10-disecoandrosta-1(10),2-dien-4-oate => 3-[(3aS,4S,7aS)-7a-Methyl-1,5-dioxo-octahydro-1H-inden-4-yl]propanoate. 3-Hydroxy-5,9,17-trioxo-4,5:9,10-disecoandrosta-1(10),2-dien-4-oate + H2O <=> 3-[(3aS,4S,7aS)-7a-Methyl-1,5-dioxo-octahydro-1H-inden-4-yl]propanoate + (2Z,4Z)-2-Hydroxyhexa-2,4-dienoate (R09883, EC 3.7.1.17). Catalysed by 4,5:9,10-diseco-3-hydroxy-5,9,17-trioxoandrosta-1(10),2-diene-4-oate hydrolase: AOZ06_42785.
  3-Vinylcatechol => 2-Hydroxy-6-oxoocta-2,4,7-trienoate. 3-Vinylcatechol + Oxygen <=> 2-Hydroxy-6-oxoocta-2,4,7-trienoate (R05404, EC 1.13.11.2). Catalysed by catechol 2,3-dioxygenase: AOZ06_28925.
  2,4-Dichlorophenol => 3,5-Dichlorocatechol. 2,4-Dichlorophenol + Oxygen + NADPH + H+ <=> 3,5-Dichlorocatechol + NADP+ + H2O (R03997, EC 1.14.13.20). Catalysed by 2,4-dichlorophenol 6-monooxygenase: AOZ06_37215.
  2-Chloromaleylacetate => 2-Maleylacetate. 2-Chloromaleylacetate + NADH <=> 2-Maleylacetate + NAD+ + Cl- (R05355, EC 1.3.1.32). Catalysed by maleylacetate reductase: AOZ06_37210.
  4-Chlorophenol => 4-Chlorocatechol. 4-Chlorophenol + Oxygen + NADPH + H+ <=> 4-Chlorocatechol + NADP+ + H2O (R05441, EC 1.14.13.20). Catalysed by 2,4-dichlorophenol 6-monooxygenase: AOZ06_37215.
  (4R,7R)-4-Isopropenyl-7-methyl-2-oxo-oxepanone => (3R)-6-Hydroxy-3-isopropenyl-heptanoate. (4R,7R)-4-Isopropenyl-7-methyl-2-oxo-oxepanone + H2O <=> (3R)-6-Hydroxy-3-isopropenyl-heptanoate (R06390, EC 3.1.1.83). Catalysed by epsilon-lactone hydrolase: AOZ06_20140, AOZ06_24390, AOZ06_52000, AOZ06_52010.
  3-(3-Hydroxyphenyl)propanoic acid => 3-(2,3-Dihydroxyphenyl)propanoate. 3-(3-Hydroxyphenyl)propanoic acid + Oxygen + NADH + H+ <=> 3-(2,3-Dihydroxyphenyl)propanoate + H2O + NAD+ (R06786, EC 1.14.13.127). Catalysed by 3-(3-hydroxy-phenyl)propionate hydroxylase: AOZ06_18895, AOZ06_28145.
  Phenylpropanoate => cis-3-(Carboxy-ethyl)-3,5-cyclo-hexadiene-1,2-diol. Phenylpropanoate + Oxygen + NADH + H+ <=> cis-3-(Carboxy-ethyl)-3,5-cyclo-hexadiene-1,2-diol + NAD+ (R06782, EC 1.14.12.19). Catalysed by 3-phenylpropionate/trans-cinnamate dioxygenase ferredoxin reductase component: AOZ06_00360, AOZ06_13865; 3-phenylpropionate/trans-cinnamate dioxygenase ferredoxin component: AOZ06_00355, AOZ06_36175.
  1-Hydroxymethylnaphthalene => 1-Naphthaldehyde. 1-Hydroxymethylnaphthalene + NAD+ <=> 1-Naphthaldehyde + NADH + H+ (R06917, EC 1.1.1.1). Catalysed by S-(hydroxymethyl)glutathione dehydrogenase / alcohol dehydrogenase: AOZ06_30240, AOZ06_47525; alcohol dehydrogenase, propanol-preferring: AOZ06_27200.
  (2-Naphthyl)methanol => 2-Naphthaldehyde. (2-Naphthyl)methanol + NAD+ <=> 2-Naphthaldehyde + NADH + H+ (R06927, EC 1.1.1.1). Catalysed by S-(hydroxymethyl)glutathione dehydrogenase / alcohol dehydrogenase: AOZ06_30240, AOZ06_47525; alcohol dehydrogenase, propanol-preferring: AOZ06_27200.
  2-Bromomaleylacetate => 2-Maleylacetate. 2-Bromomaleylacetate + NADH + H+ <=> 2-Maleylacetate + NAD+ + Bromide (R07781, EC 1.3.1.32). Catalysed by maleylacetate reductase: AOZ06_37210.

Name of this pathway: Degradation of aromatic compounds - Kibdelosporangium phytohabitans
KEGG pathway kphy01220
Class: Pathway map
